Cardiolipin Biosynthesis CL(12:0/14:0/16:1(9Z)/22:1(11Z)) (PW006240)

Organism: Saccharomyces cerevisiae S288C
Source: YMDB

Reactions of these enzymes among the pathway's metabolites
1. CDP-DG(16:0/16:0) + Glycerol 3-phosphate => PGP(16:0/16:0) + hydron + Cytidine monophosphate; enzyme: CDP-diacylglycerol--glycerol-3-phosphate 3-phosphatidyltransferase (PGS1)
2. PGP(16:0/16:0) + water => phosphate + PG(16:0/16:0); enzyme: Phosphatidylglycerophosphatase GEP4, mitochondrial (GEP4)
3. PG(16:0/16:0) + CDP-DG(16:0/16:0) => Cytidine monophosphate + Hydrogen Ion + CL(12:0/14:0/16:1(9Z)/22:1(11Z)); enzyme: Cardiolipin synthase (CRD1)
4. CL(12:0/14:0/16:1(9Z)/22:1(11Z)) => 1-MLCL(0:0/12:0/14:0/16:1(9Z)); enzyme: Cld1p (N1P9W4)
5. PA(12:0/14:0) + Hydrogen Ion + Cytidine triphosphate => Pyrophosphate + CDP-DG(12:0/14:0); enzyme: Phosphatidate cytidylyltransferase (CDS1), Phosphatidate cytidylyltransferase, mitochondrial (TAM41)
6. CDP-DG(12:0/14:0) + Glycerol 3-phosphate => PGP(16:0/16:0) + Hydrogen Ion + Cytidine monophosphate; enzyme: CDP-diacylglycerol--glycerol-3-phosphate 3-phosphatidyltransferase (PGS1)
7. 2-MLCL(12:0/14:0/16:1(9Z)/0:0) => CL(12:0/14:0/16:1(9Z)/22:1(11Z)); enzyme: Taz1p (N1NWI7)

Proteins
Probable 1-acyl-sn-glycerol-3-phosphate acyltransferase (SLC1, YDL052C, P33333); Glycerol-3-phosphate O-acyltransferase 1 (GPT1, YBL011W, P32784); Glycerol-3-phosphate O-acyltransferase 2 (GPT2, YKR067W, P36148); Lysophospholipid acyltransferase (ALE1, YOR175C, Q08548); CDP-diacylglycerol--glycerol-3-phosphate 3-phosphatidyltransferase (PGS1, YCL004W, P25578); Phosphatidate cytidylyltransferase (CDS1, YBR029C, P38221); Cardiolipin synthase (CRD1, YDL142C, Q07560); Lipase 5 (TGL5, YOR081C, Q12043); Lipase 4 (TGL4, YKR089C, P36165); Phosphatidylglycerophosphatase GEP4, mitochondrial (GEP4, YHR100C, P38812); Taz1p (N1NWI7); Cld1p (N1P9W4); Mitochondrial distribution and morphology protein 35 (MDM35, YKL053C-A, O60200); Mitochondrial distribution and morphology protein 10 (MDM10, YAL010C, P18409); Maintenance of mitochondrial morphology protein 1 (MMM1, YLL006W, P41800); Mitochondrial distribution and morphology protein 34 (MDM34, YGL219C, P53083); Phosphatidate cytidylyltransferase, mitochondrial (TAM41, YGR046W, P53230); Protein UPS1, mitochondrial (UPS1, YLR193C, Q05776); Lysophosphatidic acid:oleoyl-CoA acyltransferase 1 (LOA1, YPR139C, Q06508); Mitochondrial distribution and morphology protein 12 (MDM12, YOL009C, Q92328)

Metabolites
Coenzyme A; Glycerol 3-phosphate; Pyrophosphate; LPA(16:0/0:0); Cytidine triphosphate; Palmityl-CoA; Dihydroxyacetone phosphate; Cytidine monophosphate; NADPH; NADP; hexadec-2-enoyl-CoA; palmitoyl-CoA; hydron; water; phosphate; PA(16:0/16:1(9Z)); CL(12:0/14:0/16:1(9Z)/22:1(11Z)); 1-MLCL(0:0/12:0/14:0/16:1(9Z)); 2-MLCL(12:0/14:0/16:1(9Z)/0:0); CDP-DG(12:0/14:0); CDP-DG(16:0/16:0); PA(12:0/14:0); PGP(16:0/16:0); PG(16:0/16:0); Glycerone phosphate